Arginine and proline metabolism in Rickettsia typhi str. Wilmington
Subsystem of KBase model GCF_000008045.1, a genome-scale metabolic model of Rickettsia typhi str. Wilmington. It holds 5 reactions.
The model file names no subsystems; reactions are grouped by the subsystem or pathway that their identifiers have in BiGG, VMH, KEGG or MetaCyc, so a group may be only a fragment of its pathway.

1. L-glutamate 5-semialdehyde dehydratase (spontaneous)
   L-Glutamate5-semialdehyde => H2O + H+ + 1-Pyrroline-5-carboxylate  (cytosol)
   KEGG R03314

2. L-Proline:NADP+ 5-oxidoreductase, EC 1.5.1.2
   NADPH + 2 H+ + 1-Pyrroline-5-carboxylate => NADP + L-Proline  (cytosol)
   KEGG R01251

3. L-Ornithine:2-oxo-acid aminotransferase, EC 2.6.1.13
   L-Glutamate + L-Glutamate5-semialdehyde => 2-Oxoglutarate + Ornithine  (cytosol)
   KEGG R00667

4. L-ornithine carboxy-lyase (putrescine-forming), EC 4.1.1.17
   Ornithine + H+ => CO2 + Putrescine  (cytosol)
   KEGG R00670

5. 2,3-diketo-5-methylthio-1-phosphopentane degradation reaction
   3 H2O + 2 NAD + 2,3-diketo5-methylthio-1-phosphopentane => 2 NADH + Phosphate + Formate + 4 H+ + 4-methylthio 2-oxobutyrate  (cytosol)